Core_model_1_0_0_alpha (Subasree514/Flux_Simulations): formaldehyde assimilation III (dihydroxyacetone cycle)
Organism: an organism or community that the file does not name
16 reactions.

reaction | equation | compartment | EC | gene rule | PMID
F16ALDOLASE_RXN_c: F16ALDOLASE-RXN:Fructose-bisphosphate aldolase | FRUCTOSE-16-DIPHOSPHATE <-> DIHYDROXY-ACETONE-PHOSPHATE + Glyceraldehyde3-phosphate | cytoplasm | 4.1.2.13 | - | -
TRIOSEPISOMERIZATION_RXN_c: TRIOSEPISOMERIZATION-RXN:Triosephosphate isomerase | Glyceraldehyde3-phosphate <-> DIHYDROXY-ACETONE-PHOSPHATE | cytoplasm | 5.3.1.1 | - | -
GAPOXNPHOSPHN_RXN_c: GAPOXNPHOSPHN-RXN:Glyceraldehyde 3-phosphate dehydrogenase (phosphorylating) | Glyceraldehyde3-phosphate + Pi + NAD <-> H+ + NADH + 1,3-Bisphospho-D-glycerate | cytoplasm | 1.2.1.12 | - | -
PHOSGLYPHOS_RXN_c: PHOSGLYPHOS-RXN:Phosphoglycerate kinase | 3-Phosphoglycerate + ATP <-> ADP + 1,3-Bisphospho-D-glycerate | cytoplasm | 2.7.2.3 | - | -
F16ALDOLASE_RXN_p: F16ALDOLASE-RXN:Fructose-bisphosphate aldolase | FRUCTOSE-16-DIPHOSPHATE <-> Glyceraldehyde3-phosphate + DIHYDROXY-ACETONE-PHOSPHATE | plastid | 4.1.2.13 | - | -
TRIOSEPISOMERIZATION_RXN_p: TRIOSEPISOMERIZATION-RXN:Triosephosphate isomerase | Glyceraldehyde3-phosphate <-> DIHYDROXY-ACETONE-PHOSPHATE | plastid | 5.3.1.1 | - | -
1TRANSKETO_RXN_p: 1TRANSKETO-RXN:Transketolase | Glyceraldehyde3-phosphate + D-SEDOHEPTULOSE-7-P <-> XYLULOSE-5-PHOSPHATE + RIBOSE_5P | plastid | 2.2.1.1 | - | -
RIB5PISOM_RXN_p: RIB5PISOM-RXN:Ribose 5-phosphate epimerase | RIBOSE_5P <-> RIBULOSE-5P | plastid | 5.3.1.6 | - | -
RIBULP3EPIM_RXN_p: RIBULP3EPIM-RXN:ribulose phosphate 3-epimerase | RIBULOSE-5P <-> XYLULOSE-5-PHOSPHATE | plastid | 5.1.3.1 | - | -
2TRANSKETO_RXN_p: 2TRANSKETO-RXN:Transketolase | XYLULOSE-5-PHOSPHATE + ERYTHROSE-4P <-> FRUCTOSE-6P + Glyceraldehyde3-phosphate | plastid | 2.2.1.1 | - | -
TRANSALDOL_RXN_p: TRANSALDOL-RXN:Transaldolase | Glyceraldehyde3-phosphate + D-SEDOHEPTULOSE-7-P <-> ERYTHROSE-4P + FRUCTOSE-6P | plastid | 2.2.1.2 | - | -
GAPOXNPHOSPHN_RXN_p: GAPOXNPHOSPHN-RXN:Glyceraldehyde 3-phosphate dehydrogenase (phosphorylating) | Glyceraldehyde3-phosphate + Pi + NAD <-> H+ + NADH + 1,3-Bisphospho-D-glycerate | plastid | 1.2.1.12 | - | -
PHOSGLYPHOS_RXN_p: PHOSGLYPHOS-RXN:Phosphoglycerate kinase | ATP + 3-Phosphoglycerate <-> 1,3-Bisphospho-D-glycerate + ADP | plastid | 2.7.2.3 | - | -
F16BDEPHOS_RXN_c: F16BDEPHOS-RXN:Fructose-bisphosphatase | FRUCTOSE-16-DIPHOSPHATE + H2O -> FRUCTOSE-6P + Pi | cytoplasm | 3.1.3.11 | - | -
F16BDEPHOS_RXN_p: F16BDEPHOS-RXN:Fructose-bisphosphatase | FRUCTOSE-16-DIPHOSPHATE + H2O -> Pi + FRUCTOSE-6P | plastid | 3.1.3.11 | - | -
RIBULP3EPIM_RXN_c: RIBULP3EPIM-RXN:ribulose phosphate 3-epimerase | RIBULOSE-5P <-> XYLULOSE-5-PHOSPHATE | cytoplasm | 5.1.3.1 | - | -